TBepi3475_SEED_model (joshamilton/Hamilton_acI_2017): Amino sugar and nucleotide sugar metabolism
Organism: an organism or community that the file does not name
5 reactions and 4 genes.
The model file names no subsystems; reactions are grouped by the subsystem or pathway that their identifiers have in BiGG, VMH, KEGG or MetaCyc, so a group may be only a fragment of its pathway.

- D-Glucosamine1-phosphate + Acetyl-CoA => H+ + N-Acetyl-D-glucosamine1-phosphate + CoA in the cytosol_0. Acetyl-CoA:D-glucosamine-1-phosphate N-acetyltransferase (EC 2.3.1.4), encoded by TBepi3475_CDS_1613 and TBepi3475_CDS_1613.
- N-Acetyl-D-glucosamine1-phosphate + UTP <=> PPi + UDP-N-acetylglucosamine in the cytosol_0. UTP:N-acetyl-alpha-D-glucosamine-1-phosphate uridylyltransferase (EC 2.7.7.23), encoded by TBepi3475_CDS_1613 and TBepi3475_CDS_1613.
- UDP-N-acetylglucosamine <=> UDP-N-acetyl-D-galactosamine in the cytosol_0. UDP-N-acetyl-D-glucosamine 4-epimerase (EC 5.1.3.7), encoded by TBepi3475_CDS_1343.
- D-Glucosamine1-phosphate <=> D-Glucosamine phosphate in the cytosol_0. D-Glucosamine 1-phosphate 1,6-phosphomutase (EC 5.4.2.2), encoded by TBepi3475_CDS_1195.
- N-Acetyl-D-glucosamine <=> N-Acetyl-D-mannosamine in the cytosol_0. N-Acyl-D-glucosamine 2-epimerase (EC 5.1.3.8), encoded by TBepi3475_CDS_1614.

Genes: TBepi3475_CDS_1613, TBepi3475_CDS_1343, TBepi3475_CDS_1195, TBepi3475_CDS_1614